Organism: Saccharomyces cerevisiae
Category: Metabolite Pathway / Metabolic

## Description
The biosynthesis of cardiolipin (CL) begins in the endoplasmic reticulum. Glycerone phosphate interacts with an NADPH resulting in the release of NADP and glycerol 3-phosphate. Glycerol 3-phosphate reacts with glycerol-3-phosphate O-acyltransferase resulting in the release of 1-acyl-sn-glycerol 3-phosphate (lysophosphatidic acid or LysoPA). The resulting compound reacts with an acyl-CoA via lysophosphatidate acyltransferase, resulting in the release of a phosphatidic acid (PA or 1,2-diacyl-sn-glycerol 3-phosphate). Phosphatidic acid is transported to the mitochondrial outer membrane. Once in, it gets transported into the mitochondrial inner membrane. The phosphatidic acid reacts with cytidine triphosphate through a phosphatidate cytidyltransferase resulting in the release of a CDP-diacylglycerol (CDP-DG). The resulting compound reacts with a glycerol 3-phosphate through a CDP-diacylglycerol-glycerol-3-phosphate 3-phosphatidyltransferase resulting in the release of cytidine monophosphate and phosphatidylglycerophosphate (PGP). PGP reacts with phosphatidylglycerophosphatase GEP4 resulting in the release of phosphatidylglycerol (PG). PG reacts with a CDP-DG through a cardiolipin synthase resulting in the release of CL and cytidine monophosphate. Cardiolipin remodelling begins with the removal of an acyl chain to form 1-monolysocardiolipin (1-MLCL) via the lipase Cld1p. This is followed by the enzyme Taz1p transferring an acyl chain from a phospholipid (e.g. phosphatidylcholine) to reform cardiolipin.

## Reactions
1. Hydrogen Ion + Glycerone phosphate + NADPH => NADP + Glycerol 3-phosphate
2. (2E)-Hexadecenoyl-CoA + Glycerol 3-phosphate => Coenzyme A + 1-palmitoylglycerol 3-phosphate; catalysed by Glycerol-3-phosphate O-acyltransferase (GPT2, SCT1)
3. Palmityl-CoA + 1-palmitoylglycerol 3-phosphate => Coenzyme A + PA(14:0/14:0); catalysed by oleoyl-CoA: lysophosphatidate acyltransferase (LOA1, ALE1, TGL4, SLC1, TGL5)
4. Transport: PA(14:0/14:0) [Mitochondrial Outer Membrane] => PA(14:0/14:0) [Inner Membrane]; transporter: Ups1/Mdm35p heterodimer (UPS1, MDM35)
5. Transport: PA(14:0/14:0) [Endoplasmic Reticulum] => PA(14:0/14:0) [Mitochondrial Outer Membrane]; transporter: ERMES COMPLEX (MMM1, MDM12, MDM10, MDM34)
6. PA(14:0/14:0) + Cytidine triphosphate + Hydrogen Ion => CDP-DG(14:0/14:0) + Pyrophosphate; catalysed by Phosphatidate cytidylyltransferase (CDS1, TAM41); EC 2.7.7.41
7. CDP-DG(14:0/14:0) + Glycerol 3-phosphate => Cytidine monophosphate + Hydrogen Ion + PGP(14:0/14:0); catalysed by CDP-diacylglycerol--glycerol-3-phosphate 3-phosphatidyltransferase (PGS1); EC 2.7.8.5
8. Water + PGP(14:0/14:0) => PG(14:0/14:0) + Phosphate; catalysed by Phosphatidylglycerophosphatase GEP4, mitochondrial (GEP4); EC 3.1.3.27
9. PG(14:0/14:0) + CDP-DG(16:0/16:0) => Cytidine monophosphate + Hydrogen Ion + CL(14:0/14:0/16:0/22:1(11Z)); catalysed by Cardiolipin synthase (CMP-forming) (CRD1); EC 2.7.8.41
10. CL(14:0/14:0/16:0/22:1(11Z)) => CL(14:0/14:0/16:0/22:1(11Z)) (the change is not specified)
11. CL(14:0/14:0/16:0/22:1(11Z)) => 1-MLCL(0:0/14:0/14:0/16:0); catalysed by lipase Cldp1 (CENPK1137D_3078)
12. 1-MLCL(0:0/14:0/14:0/16:0) => 2-MLCL(14:0/14:0/16:0/0:0)
13. 2-MLCL(14:0/14:0/16:0/0:0) => 2-MLCL(14:0/14:0/16:0/0:0) (the change is not specified)
14. 2-MLCL(14:0/14:0/16:0/0:0) => CL(14:0/14:0/16:0/22:1(11Z)); catalysed by transacylase Taz1p (CENPK1137D_1833)

## Proteins
Glycerol-3-phosphate O-acyltransferase 2 (GPT2, P36148); Glycerol-3-phosphate O-acyltransferase 1 (SCT1, P32784); acyl-CoA:lyso-phospholipid acyltransferase (ALE1, Q08548); Probable 1-acyl-sn-glycerol-3-phosphate acyltransferase (SLC1, P33333); Lipase 4 (TGL4, P36165); Lysophosphatidic acid:oleoyl-CoA acyltransferase 1 (LOA1, Q06508); Lipase 5 (TGL5, Q12043); CDP-diacylglycerol--glycerol-3-phosphate 3-phosphatidyltransferase (PGS1, P25578); Phosphatidate cytidylyltransferase, mitochondrial (TAM41, P53230); Phosphatidylglycerophosphatase GEP4, mitochondrial (GEP4, P38812); Protein UPS1, mitochondrial (UPS1, Q05776); Mitochondrial distribution and morphology protein 34 (MDM34, P53083); Phosphatidate cytidylyltransferase (CDS1, P38221); Mitochondrial distribution and morphology protein 35 (MDM35, O60200); Maintenance of mitochondrial morphology protein 1 (MMM1, P41800); Mitochondrial distribution and morphology protein 10 (MDM10, P18409); Mitochondrial distribution and morphology protein 12 (MDM12, Q92328); Cardiolipin synthase (CMP-forming) (CRD1, Q07560); lipase Cldp1 (CENPK1137D_3078, N1P9W4); transacylase Taz1p (CENPK1137D_1833, N1NWI7)

## Metabolites
(2E)-Hexadecenoyl-CoA; 1-MLCL(0:0/14:0/14:0/16:0); 1-palmitoylglycerol 3-phosphate; 2-MLCL(14:0/14:0/16:0/0:0); CDP-DG(14:0/14:0); CDP-DG(16:0/16:0); CL(14:0/14:0/16:0/22:1(11Z)); Coenzyme A; Cytidine monophosphate; Cytidine triphosphate; Glycerol 3-phosphate; Glycerone phosphate; Hydrogen Ion; NADP; NADPH; PA(14:0/14:0); PG(14:0/14:0); PGP(14:0/14:0); Palmityl-CoA; Phosphate; Pyrophosphate; Water

## References
PMID 8196651, PMID 7961476, PMID 15210723, PMID 7476212, PMID 8789261, PMID 9169874, PMID 11544256, PMID 8196765, PMID 24374639, PMID 7608137, PMID 1332308, PMID 8972579, PMID 8203164

Pathway: Cardiolipin Biosynthesis CL(14:0/14:0/16:0/22:1(11Z)) (SMP0007305, PW008163)